Model Exported from COBRA Toolbox (emilpaulitz/PCM): MetaCyc:serotonin and melatonin biosynthesis II
Organism: an organism or community that the file does not name
7 reactions and 2 genes.

- L-Tryptophan [chloroplast] → Melatonin biosynthesis ex-/import constraint [chloroplast] + L-Tryptophan [cytosol]. transport of tryptophan, no gene assigned.
- Melatonin biosynthesis ex-/import constraint [chloroplast] + Serotonin [cytosol] → Serotonin [chloroplast]. transport of serotonin, no gene assigned.
- [FA0705] CoA 2:0 [Acetyl coenzyme A] + Serotonin → CoA + N-Acetylserotonin in the chloroplast. acetyl-CoA:aralkylamine N-acetyltransferase (EC 2.3.1.87), encoded by At1g32070 or At1g26220. Imported from aragem model, gpr from Uniprot
- N-Acetylserotonin [chloroplast] → Melatonin precursor export pseudo metabolite [chloroplast] + N-Acetylserotonin [cytosol]. transport of N-Acetylserotonin, no gene assigned.
- Melatonin biosynthesis ex-/import constraint [chloroplast] + 5-Methoxytryptamine [cytosol] → 5-Methoxytryptamine [chloroplast]. transport of 5-methoxytryptamine, no gene assigned.
- [FA0705] CoA 2:0 [Acetyl coenzyme A] + 5-Methoxytryptamine → CoA + Melatonin in the chloroplast. SNAT reaction producing melatonin, encoded by At1g32070.
- Melatonin [chloroplast] → Melatonin precursor export pseudo metabolite [chloroplast] + Melatonin [cytosol]. transport of melatonin, no gene assigned.